One subsystem of Lactobacillus kunkeei strain LAnu (Tjmoutinho/Lactobacillus), a genome-scale metabolic model of Apilactobacillus kunkeei: 3 reactions and 2 genes.
The model file names no subsystems; reactions are grouped by the subsystem or pathway that their identifiers have in BiGG, VMH, KEGG or MetaCyc, so a group may be only a fragment of its pathway.

reaction | equation | compartment | EC | gene rule | PMID
(R,R)-Butane-2,3-diol:NAD+ oxidoreductase | NAD + BDOH <=> NADH + H+ + ACTN | cytosol | 1.1.1.4 | 148814_._15_._peg_._69 | -
(R)-Acetoin racemase | ACTN <=> (S)-Acetoin | cytosol | 5.1.2.4 | 148814_._15_._peg_._716 | -
Acetoin:NAD+ oxidoreductase | NAD + ACTN <=> NADH + H+ + DTYL | cytosol | 1.1.1.-, 1.1.1.304, 1.1.1.5 | 148814_._15_._peg_._69 | -

Subsystem: Butanoate metabolism